A KEGG organism pathway
Organism: Saccharomyces cerevisiae (budding yeast) (Eukaryotes > Fungi > Ascomycetes > Saccharomycetes)

Reaction sequence 1:
(1) ADP => dADP. dADP + Thioredoxin disulfide + H2O <=> Thioredoxin + ADP (R02017, EC 1.17.4.1). Catalysed by ribonucleoside-diphosphate reductase subunit M1: RNR1 (YER070W), RNR3 (YIL066C); ribonucleoside-diphosphate reductase subunit M2: RNR4 (YGR180C), RNR2 (YJL026W).
(2) dADP <=> dATP. ATP + dADP <=> ADP + dATP (R01137, EC 2.7.4.6). Catalysed by nucleoside-diphosphate kinase: YNK1 (YKL067W).
(3) New starting compound: GDP => dGDP. dGDP + Thioredoxin disulfide + H2O <=> GDP + Thioredoxin (R02019, EC 1.17.4.1). Catalysed by ribonucleoside-diphosphate reductase subunit M1: RNR1, RNR3; ribonucleoside-diphosphate reductase subunit M2: RNR4, RNR2.
(4) dGDP <=> dGTP. ATP + dGDP <=> ADP + dGTP (R01857, EC 2.7.4.6). Catalysed by nucleoside-diphosphate kinase: YNK1.
(5) New starting compound: CDP => dCDP. dCDP + Thioredoxin disulfide + H2O <=> Thioredoxin + CDP (R02024, EC 1.17.4.1). Catalysed by ribonucleoside-diphosphate reductase subunit M1: RNR1, RNR3; ribonucleoside-diphosphate reductase subunit M2: RNR4, RNR2.
(6) dCDP <=> dCTP. ATP + dCDP <=> ADP + dCTP (R02326, EC 2.7.4.6). Catalysed by nucleoside-diphosphate kinase: YNK1.
(7) New starting compound: UDP <=> dUDP. dUDP + Thioredoxin disulfide + H2O <=> Thioredoxin + UDP (R02018, EC 1.17.4.1). Catalysed by ribonucleoside-diphosphate reductase subunit M1: RNR1, RNR3; ribonucleoside-diphosphate reductase subunit M2: RNR4, RNR2.
(8) dUDP <=> dUTP. ATP + dUDP <=> ADP + dUTP (R02331, EC 2.7.4.6). Catalysed by nucleoside-diphosphate kinase: YNK1.

Reaction sequence 2:
(1) UDP <=> dUDP. Reaction R02018 (RNR1, RNR3, RNR4, RNR2), as in step 7 of reaction sequence 1.
(2) dUDP <=> dUTP. Reaction R02331 (YNK1), as in step 8 of reaction sequence 1.
(3) dUTP => dUMP. dUTP + H2O <=> dUMP + Diphosphate (R02100, EC 3.6.1.23). Catalysed by dUTP diphosphatase: DUT1 (YBR252W).
(4) dUMP => dTMP. dUMP + 5,10-Methylenetetrahydrofolate <=> Dihydrofolate + dTMP (R02101, EC 2.1.1.45). Catalysed by thymidylate synthase: CDC21 (YOR074C).
(5) dTMP => dTDP. ATP + dTMP <=> ADP + dTDP (R02094, EC 2.7.4.9). Catalysed by dTMP kinase: CDC8 (YJR057W).
(6) dTDP <=> dTTP. ATP + dTDP <=> ADP + dTTP (R02093, EC 2.7.4.6). Catalysed by nucleoside-diphosphate kinase: YNK1.

Reaction sequence 3:
(1) IMP => N6-(1,2-Dicarboxyethyl)-AMP. GTP + IMP + L-Aspartate <=> GDP + Orthophosphate + N6-(1,2-Dicarboxyethyl)-AMP (R01135, EC 6.3.4.4). Catalysed by adenylosuccinate synthase: ADE12 (YNL220W).
(2) N6-(1,2-Dicarboxyethyl)-AMP => AMP. N6-(1,2-Dicarboxyethyl)-AMP <=> Fumarate + AMP (R01083, EC 4.3.2.2). Catalysed by adenylosuccinate lyase: ADE13 (YLR359W).
(3) AMP <=> ADP. ATP + AMP <=> 2 ADP (R00127, EC 2.7.4.3). Catalysed by adenylate kinase: ADK1 (YDR226W); adenylate kinase: FAP7 (YDL166C). Alternatively: Nucleoside triphosphate + AMP <=> NDP + ADP (R00333, EC 2.7.4.10). Catalysed by nucleoside-triphosphate--adenylate kinase: ADK2 (YER170W).
(4) ADP <=> ATP. ATP + NDP <=> ADP + Nucleoside triphosphate (R00331, EC 2.7.4.6). Catalysed by nucleoside-diphosphate kinase: YNK1.

Reaction sequence 4:
(1) IMP => Xanthosine 5'-phosphate. IMP + NAD+ + H2O <=> Xanthosine 5'-phosphate + NADH + H+ (R01130, EC 1.1.1.205). Catalysed by IMP dehydrogenase: IMD2 (YHR216W), IMD3 (YLR432W), IMD4 (YML056C).
(2) Xanthosine 5'-phosphate => GMP. ATP + Xanthosine 5'-phosphate + Ammonia <=> AMP + Diphosphate + GMP (R01230, EC 6.3.5.2). Catalysed by GMP synthase (glutamine-hydrolysing): GUA1 (YMR217W). Alternatively: ATP + Xanthosine 5'-phosphate + L-Glutamine + H2O <=> AMP + Diphosphate + GMP + L-Glutamate (R01231, EC 6.3.5.2). Catalysed by GMP synthase (glutamine-hydrolysing): GUA1.
(3) GMP <=> GDP. ATP + GMP <=> ADP + GDP (R00332, EC 2.7.4.8). Catalysed by guanylate kinase: GUK1 (YDR454C).
(4) GDP <=> GTP. ATP + GDP <=> ADP + GTP (R00330, EC 2.7.4.6). Catalysed by nucleoside-diphosphate kinase: YNK1.

Reaction sequence 5:
(1) UMP <=> UDP. ATP + UMP <=> ADP + UDP (R00158, EC 2.7.4.14). Catalysed by UMP-CMP kinase: URA6 (YKL024C).
(2) UDP <=> UTP. ATP + UDP <=> ADP + UTP (R00156, EC 2.7.4.6). Catalysed by nucleoside-diphosphate kinase: YNK1.
(3) UTP => CTP. ATP + UTP + Ammonia <=> ADP + Orthophosphate + CTP (R00571, EC 6.3.4.2). Catalysed by CTP synthase: URA7 (YBL039C), URA8 (YJR103W). Alternatively: ATP + UTP + L-Glutamine + H2O <=> ADP + Orthophosphate + CTP + L-Glutamate (R00573, EC 6.3.4.2). Catalysed by CTP synthase: URA7, URA8.
(4) CTP <=> CDP. ATP + CDP <=> ADP + CTP (R00570, EC 2.7.4.6). Catalysed by nucleoside-diphosphate kinase: YNK1.

Reaction sequence 6 (genes listed for only part of it):
(1) GMP => Guanosine. Reaction R01227. No gene is listed for this step.
(2) Guanosine <=> Guanine. Guanosine + Orthophosphate <=> Guanine + alpha-D-Ribose 1-phosphate (R02147, EC 2.4.2.1). Catalysed by purine-nucleoside phosphorylase: PNP1 (YLR209C).
(3) Guanine => Xanthine. Guanine + H2O <=> Xanthine + Ammonia (R01676, EC 3.5.4.3). Catalysed by guanine deaminase: GUD1 (YDL238C).
(4) Xanthine => Urate. Reaction R02103 or R02107. No gene is listed for this step.

Further reactions:
* AMP => IMP. AMP + H2O <=> IMP + Ammonia (R00181, EC 3.5.4.6). Catalysed by AMP deaminase: AMD1 (YML035C).
* IMP => Inosine. IMP + H2O <=> Inosine + Orthophosphate (R01126, EC 3.1.3.99, 3.1.3.-). Catalysed by IMP and pyridine-specific 5'-nucleotidase: ISN1 (YOR155C).
* Inosine <=> Hypoxanthine. Inosine + Orthophosphate <=> Hypoxanthine + alpha-D-Ribose 1-phosphate (R01863, EC 2.4.2.1). Catalysed by purine-nucleoside phosphorylase: PNP1.
* ADP => AMP. ADP + H2O <=> AMP + Orthophosphate (R00122, EC 3.6.1.5). Catalysed by Golgi apyrase: YND1 (YER005W).
* Adenine <=> AMP. AMP + Diphosphate <=> Adenine + 5-Phospho-alpha-D-ribose 1-diphosphate (R00190, EC 2.4.2.7). Catalysed by adenine phosphoribosyltransferase: APT2 (YDR441C), APT1 (YML022W).
* Adenine => Hypoxanthine. Adenine + H2O <=> Hypoxanthine + Ammonia (R01244, EC 3.5.4.2). Catalysed by adenine deaminase: AAH1 (YNL141W).
* Hypoxanthine => IMP. IMP + Diphosphate <=> Hypoxanthine + 5-Phospho-alpha-D-ribose 1-diphosphate (R01132, EC 2.4.2.8). Catalysed by hypoxanthine phosphoribosyltransferase: HPT1 (YDR399W).
* GDP => GMP. GDP + H2O <=> GMP + Orthophosphate (R00328, EC 3.6.1.5). Catalysed by Golgi apyrase: YND1.
* dGMP => Deoxyguanosine. dGMP + H2O <=> Deoxyguanosine + Orthophosphate (R01968, EC 3.1.3.89). Catalysed by 5'-deoxynucleotidase: YBR242W, YGK1 (YGL101W).
* Deoxyguanosine <=> Guanine. Deoxyguanosine + Orthophosphate <=> Guanine + 2-Deoxy-D-ribose 1-phosphate (R01969, EC 2.4.2.1). Catalysed by purine-nucleoside phosphorylase: PNP1.
* Guanine => GMP. GMP + Diphosphate <=> Guanine + 5-Phospho-alpha-D-ribose 1-diphosphate (R01229, EC 2.4.2.8). Catalysed by hypoxanthine phosphoribosyltransferase: HPT1.
* dGMP <=> dGDP. ATP + dGMP <=> ADP + dGDP (R02090, EC 2.7.4.8). Catalysed by guanylate kinase: GUK1.
* CDP => CMP. CDP + H2O <=> CMP + Orthophosphate (R00514, EC 3.6.1.5). Catalysed by Golgi apyrase: YND1.
* Cytosine => Uracil. Cytosine + H2O <=> Uracil + Ammonia (R00974, EC 3.5.4.1). Catalysed by cytosine/creatinine deaminase: FCY1 (YPR062W).
* Uracil => UMP. UMP + Diphosphate <=> Uracil + 5-Phospho-alpha-D-ribose 1-diphosphate (R00966, EC 2.4.2.9). Catalysed by uracil phosphoribosyltransferase: FUR1 (YHR128W).
* Uridine => UMP. ATP + Uridine <=> ADP + UMP (R00964, EC 2.7.1.48). Catalysed by uridine kinase: DAS2 (YDR020C), URK1 (YNR012W).
* Uridine => UMP. GTP + Uridine <=> GDP + UMP (R00968, EC 2.7.1.48). Catalysed by uridine kinase: DAS2, URK1.
* Uridine => Uracil. Uridine + H2O <=> Uracil + D-Ribose (R01080, EC 3.2.2.3). Catalysed by uridine nucleosidase: URH1 (YDR400W).
* Cytidine => CMP. ATP + Cytidine <=> ADP + CMP (R00513, EC 2.7.1.48). Catalysed by uridine kinase: DAS2, URK1.
* CMP <=> CDP. ATP + CMP <=> ADP + CDP (R00512, EC 2.7.4.14). Catalysed by UMP-CMP kinase: URA6.
* Cytidine => CMP. GTP + Cytidine <=> GDP + CMP (R00517, EC 2.7.1.48). Catalysed by uridine kinase: DAS2, URK1.
* Cytidine => Uridine. Cytidine + H2O <=> Uridine + Ammonia (R01878, EC 3.5.4.5). Catalysed by cytidine deaminase: CDD1 (YLR245C).
* dCMP => dUMP. dCMP + H2O <=> dUMP + Ammonia (R01663, EC 3.5.4.12). Catalysed by dCMP deaminase: DCD1 (YHR144C).
* dUMP => dUDP. ATP + dUMP <=> ADP + dUDP (R02098, EC 2.7.4.9). Catalysed by dTMP kinase: CDC8.
* dUMP => Deoxyuridine. dUMP + H2O <=> Deoxyuridine + Orthophosphate (R02102, EC 3.1.3.89). Catalysed by 5'-deoxynucleotidase: YBR242W, YGK1.
* dCMP => Deoxycytidine. dCMP + H2O <=> Deoxycytidine + Orthophosphate (R01664, EC 3.1.3.89). Catalysed by 5'-deoxynucleotidase: YBR242W, YGK1.
* dCMP <=> dCDP. ATP + dCMP <=> ADP + dCDP (R01665, EC 2.7.4.14). Catalysed by UMP-CMP kinase: URA6.
* Deoxycytidine => Deoxyuridine. Deoxycytidine + H2O <=> Deoxyuridine + Ammonia (R02485, EC 3.5.4.5). Catalysed by cytidine deaminase: CDD1.
* dTMP => Thymidine. dTMP + H2O <=> Thymidine + Orthophosphate (R01569, EC 3.1.3.89). Catalysed by 5'-deoxynucleotidase: YBR242W, YGK1.
* dTDP => dTMP. dTDP + H2O <=> dTMP + Orthophosphate (R02092, EC 3.6.1.5). Catalysed by Golgi apyrase: YND1.
* dTTP => dTDP. dTTP + H2O <=> dTDP + Orthophosphate (R02095, EC 3.6.1.5). Catalysed by Golgi apyrase: YND1.
* dTTP => dTMP. dTTP + H2O <=> dTMP + Diphosphate (R11323, EC 3.6.1.-). Catalysed by nucleoside triphosphate pyrophosphatase: YOR111W.
* Adenosine <=> AMP. ATP + Adenosine <=> ADP + AMP (R00185, EC 2.7.1.20). Catalysed by adenosine kinase: ADO1 (YJR105W).
* Adenosine <=> Adenine. Adenosine + Orthophosphate <=> Adenine + alpha-D-Ribose 1-phosphate (R01561, EC 2.4.2.1). Catalysed by purine-nucleoside phosphorylase: PNP1.
* Xanthine => Xanthosine 5'-phosphate. Xanthosine 5'-phosphate + Diphosphate <=> Xanthine + 5-Phospho-alpha-D-ribose 1-diphosphate (R02142, EC 2.4.2.8). Catalysed by hypoxanthine phosphoribosyltransferase: HPT1.
* Xanthosine <=> Xanthine. Xanthosine + Orthophosphate <=> Xanthine + alpha-D-Ribose 1-phosphate (R02297, EC 2.4.2.1). Catalysed by purine-nucleoside phosphorylase: PNP1.
* ATP => ADP. ATP + H2O <=> ADP + Orthophosphate (R00086, EC 3.6.1.5). Catalysed by Golgi apyrase: YND1.
* GTP => GDP. GTP + H2O <=> GDP + Orthophosphate (R00335, EC 3.6.1.5). Catalysed by Golgi apyrase: YND1.
* UTP => UDP. UTP + H2O <=> UDP + Orthophosphate (R00159, EC 3.6.1.5). Catalysed by Golgi apyrase: YND1.
* UTP => UMP. UTP + H2O <=> UMP + Diphosphate (R00662, EC 3.6.1.-). Catalysed by nucleoside triphosphate pyrophosphatase: YOR111W.
* CTP => CMP. CTP + H2O <=> CMP + Diphosphate (R00515, EC 3.6.1.-). Catalysed by nucleoside triphosphate pyrophosphatase: YOR111W.
* CTP => CDP. CTP + H2O <=> CDP + Orthophosphate (R00569, EC 3.6.1.5). Catalysed by Golgi apyrase: YND1.
* XTP => Xanthosine 5'-phosphate. XTP + H2O <=> Xanthosine 5'-phosphate + Diphosphate (R02720, EC 3.6.1.66). Catalysed by XTP/dITP diphosphohydrolase: HAM1 (YJR069C).
* dIDP <=> dITP. ATP + dIDP <=> ADP + dITP (R03530, EC 2.7.4.6). Catalysed by nucleoside-diphosphate kinase: YNK1.
* dITP => 2'-Deoxyinosine 5'-phosphate. dITP + H2O <=> 2'-Deoxyinosine 5'-phosphate + Diphosphate (R03531, EC 3.6.1.66). Catalysed by XTP/dITP diphosphohydrolase: HAM1.
* 2'-Deoxyinosine 5'-phosphate => Deoxyinosine. 2'-Deoxyinosine 5'-phosphate + H2O <=> Deoxyinosine + Orthophosphate (R12958, EC 3.1.3.89). Catalysed by 5'-deoxynucleotidase: YBR242W, YGK1.
* Deoxyinosine <=> Hypoxanthine. Deoxyinosine + Orthophosphate <=> Hypoxanthine + 2-Deoxy-D-ribose 1-phosphate (R02748, EC 2.4.2.1). Catalysed by purine-nucleoside phosphorylase: PNP1.
* ITP => IDP. ITP + H2O <=> IDP + Orthophosphate (R00719, EC 3.6.1.5). Catalysed by Golgi apyrase: YND1.
* IDP <=> ITP. ATP + IDP <=> ADP + ITP (R00722, EC 2.7.4.6). Catalysed by nucleoside-diphosphate kinase: YNK1.
* IDP => IMP. IDP + H2O <=> IMP + Orthophosphate (R00961, EC 3.6.1.5). Catalysed by Golgi apyrase: YND1.
* dAMP <=> dADP. ATP + dAMP <=> ADP + dADP (R01547, EC 2.7.4.3). Catalysed by adenylate kinase: ADK1; adenylate kinase: FAP7.
* dAMP => Deoxyadenosine. dAMP + H2O <=> Deoxyadenosine + Orthophosphate (R02088, EC 3.1.3.89). Catalysed by 5'-deoxynucleotidase: YBR242W, YGK1.
* Deoxyadenosine <=> Adenine. Deoxyadenosine + Orthophosphate <=> Adenine + 2-Deoxy-D-ribose 1-phosphate (R02557, EC 2.4.2.1). Catalysed by purine-nucleoside phosphorylase: PNP1.

This pathway is Nucleotide metabolism - Saccharomyces cerevisiae (budding yeast).
KEGG pathway sce01232
Class: Pathway map

Modules complete in this genome:
* Adenine ribonucleotide biosynthesis, IMP => ADP,ATP (M00049)
* Guanine ribonucleotide biosynthesis, IMP => GDP,GTP (M00050)
* Pyrimidine ribonucleotide biosynthesis, UMP => UDP/UTP,CDP/CTP (M00052)
* Deoxyribonucleotide biosynthesis, ADP/GDP/CDP/UDP => dATP/dGTP/dCTP/dUTP (M00053)
* Pyrimidine deoxyribonucleotide biosynthesis, UDP => dTTP (M00938)
